all_models_refined (auz107/DS_Lab): *Pentose Phosphate Pathway
Organism: Leishmania major
15 reactions and 10 genes.

1. Deoxyribokinase (DRBKr)
   ATP + Deoxyribose <=> 2 Deoxy D ribose 5 phosphate + ADP + H  (cytosol)
   Genes: LmjF27.0420

2. Deoxyribose-phosphate aldolase (DRPAr)
   2 Deoxy D ribose 5 phosphate <=> Acetaldehyde + Glyceraldehyde 3 phosphate  (cytosol)
   Genes: LmjF06.1070

3. transaldolase (TAL)
   Glyceraldehyde 3 phosphate + Sedoheptulose 7 phosphate <=> D Erythrose 4 phosphate + D Fructose 6 phosphate  (cytosol)
   Genes: LmjF16.0760

4. transketolase (TKT2), EC 2.2.1.1
   D Erythrose 4 phosphate + D Xylulose 5 phosphate <=> D Fructose 6 phosphate + Glyceraldehyde 3 phosphate  (cytosol)
   Genes: LmjF24.2060

5. transketolase (TKT1), EC 2.2.1.1
   alpha D Ribose 5 phosphate + D Xylulose 5 phosphate <=> Glyceraldehyde 3 phosphate + Sedoheptulose 7 phosphate  (cytosol)
   Genes: LmjF24.2060

6. glucose 6-phosphate dehydrogenase (G6PDH1), EC 1.1.1.363, 1.1.1.388
   beta D glucose 6 phosphate + NADP+ => 6 phospho D glucono 1 5 lactone + H + Nicotinamide adenine dinucleotide phosphate reduced  (cytosol)
   Genes: LmjF34.0080

7. 6-phosphogluconolactonase (PGL), EC 3.1.1.31
   6 phospho D glucono 1 5 lactone + H2O => 6 Phospho D gluconate + H  (cytosol)
   Genes: LmjF26.2700

8. phosphogluconate dehydrogenase (PGDH)
   6 Phospho D gluconate + NADP+ => CO2 + Nicotinamide adenine dinucleotide phosphate reduced + D Ribulose 5 phosphate  (cytosol)
   Genes: LmjF35.3340

9. ribulose 5-phosphate 3-epimerase (RPE), EC 5.1.3.1
   D Ribulose 5 phosphate <=> D Xylulose 5 phosphate  (cytosol)
   Genes: LmjF33.1570

10. ribose-5-phosphate isomerase (RPI), EC 5.3.1.6
   alpha D Ribose 5 phosphate <=> D Ribulose 5 phosphate  (cytosol)
   Genes: LmjF28.1970

11. glucose 6-phosphate dehydrogenase, glycosomal (G6PDHg)
   beta D glucose 6 phosphate + NADP+ => 6 phospho D glucono 1 5 lactone + H + Nicotinamide adenine dinucleotide phosphate reduced  (peroxisome)
   Genes: LmjF34.0080

12. 6-phosphogluconolactonase; glycosomal (PGLg)
   6 phospho D glucono 1 5 lactone + H2O => 6 Phospho D gluconate + H  (peroxisome)
   Genes: LmjF26.2700

13. ribulose 5-phosphate 3-epimerase (RPEg)
   D Ribulose 5 phosphate <=> D Xylulose 5 phosphate  (peroxisome)
   Genes: LmjF35.3680

14. transketolase; glycosomal (TKT1g)
   alpha D Ribose 5 phosphate + D Xylulose 5 phosphate <=> Glyceraldehyde 3 phosphate + Sedoheptulose 7 phosphate  (peroxisome)
   Genes: LmjF24.2060

15. transketolase; glycosomal (TKT2g)
   D Erythrose 4 phosphate + D Xylulose 5 phosphate <=> D Fructose 6 phosphate + Glyceraldehyde 3 phosphate  (peroxisome)
   Genes: LmjF24.2060

Genes: LmjF27.0420, LmjF06.1070, LmjF34.0080, LmjF35.3340, LmjF26.2700, LmjF33.1570, LmjF35.3680, LmjF28.1970, LmjF16.0760, LmjF24.2060